# Biosynthesis of cofactors - Kalymmatonema gypsitolerans
KEGG pathway scys01240
Organism: Kalymmatonema gypsitolerans (Prokaryotes > Bacteria > Cyanobacteriota > Kalymmatonema)
Derived from the reference map by orthology, which does not show that the pathway is active here.
Only part of this genome's gene assignments is listed here.
Class: Pathway map

Phylloquinone biosynthesis, chorismate (+ phytyl-PP) => phylloquinol (module M00932, complete in this genome):
1) Chorismate <=> Isochorismate (R01717, EC 5.4.4.2). Catalysed by menaquinone-specific isochorismate synthase: NIES4073_03990.
2) Isochorismate => 2-Succinyl-5-enolpyruvyl-6-hydroxy-3-cyclohexene-1-carboxylate. Isochorismate + 2-Oxoglutarate <=> 2-Succinyl-5-enolpyruvyl-6-hydroxy-3-cyclohexene-1-carboxylate + CO2 (R08165, EC 2.2.1.9). Catalysed by 2-succinyl-5-enolpyruvyl-6-hydroxy-3-cyclohexene-1-carboxylate synthase: NIES4073_11330.
3) 2-Succinyl-5-enolpyruvyl-6-hydroxy-3-cyclohexene-1-carboxylate => (1R,6R)-6-Hydroxy-2-succinylcyclohexa-2,4-diene-1-carboxylate. 2-Succinyl-5-enolpyruvyl-6-hydroxy-3-cyclohexene-1-carboxylate <=> (1R,6R)-6-Hydroxy-2-succinylcyclohexa-2,4-diene-1-carboxylate + Pyruvate (R08166, EC 4.2.99.20). Catalysed by 2-succinyl-6-hydroxy-2,4-cyclohexadiene-1-carboxylate synthase: NIES4073_05670.
4) (1R,6R)-6-Hydroxy-2-succinylcyclohexa-2,4-diene-1-carboxylate => 2-Succinylbenzoate. 2-Succinylbenzoate + H2O <=> (1R,6R)-6-Hydroxy-2-succinylcyclohexa-2,4-diene-1-carboxylate (R04031, EC 4.2.1.113). Catalysed by o-succinylbenzoate synthase: NIES4073_04010.
5) 2-Succinylbenzoate => 2-Succinylbenzoyl-CoA. ATP + 2-Succinylbenzoate + CoA <=> AMP + Diphosphate + 2-Succinylbenzoyl-CoA (R04030, EC 6.2.1.26). Catalysed by o-succinylbenzoate---CoA ligase: NIES4073_04020.
6) 2-Succinylbenzoyl-CoA => 1,4-Dihydroxy-2-naphthoyl-CoA. 2-Succinylbenzoyl-CoA <=> 1,4-Dihydroxy-2-naphthoyl-CoA + H2O (R07263, EC 4.1.3.36). Catalysed by naphthoate synthase: menB (NIES4073_74280).
7) 1,4-Dihydroxy-2-naphthoyl-CoA => 1,4-Dihydroxy-2-naphthoate. 1,4-Dihydroxy-2-naphthoyl-CoA + H2O <=> 1,4-Dihydroxy-2-naphthoate + CoA (R07262, EC 3.1.2.28). Catalysed by 1,4-dihydroxy-2-naphthoyl-CoA hydrolase: NIES4073_04030.
8) 1,4-Dihydroxy-2-naphthoate => 2-Carboxy-1,4-naphthoquinone. Reaction R12254.
9) 2-Carboxy-1,4-naphthoquinone + Phytyl diphosphate => 2-Phytyl-1,4-naphthoquinone. Phytyl diphosphate + 2-Carboxy-1,4-naphthoquinone <=> 2-Phytyl-1,4-naphthoquinone + Diphosphate + CO2 (R12255, EC 2.5.1.130). Catalysed by 2-carboxy-1,4-naphthoquinone phytyltransferase: NIES4073_04000.
10) 2-Phytyl-1,4-naphthoquinone => Demethylphylloquinol. 2-Phytyl-1,4-naphthoquinone + NADPH + H+ <=> Demethylphylloquinol + NADP+ (R11061, EC 1.6.5.12). Catalysed by demethylphylloquinone reductase: NIES4073_27090.
11) Demethylphylloquinol => Phylloquinol. Demethylphylloquinol + S-Adenosyl-L-methionine <=> Phylloquinol + S-Adenosyl-L-homocysteine (R04994, EC 2.1.1.329). Catalysed by demethylphylloquinol methyltransferase: NIES4073_07870.

NAD biosynthesis, aspartate => quinolinate => NAD (module M00115, complete in this genome):
1) L-Aspartate => Iminoaspartate. L-Aspartate + Oxygen <=> Iminoaspartate + Hydrogen peroxide (R00481, EC 1.4.3.16). Catalysed by L-aspartate oxidase: NIES4073_08780.
2) Iminoaspartate => Quinolinate. Quinolinate + 2 H2O + Orthophosphate <=> Iminoaspartate + Glycerone phosphate (R04292, EC 2.5.1.72). Catalysed by quinolinate synthase: NIES4073_84960.
3) Quinolinate => Nicotinate D-ribonucleotide. Nicotinate D-ribonucleotide + Diphosphate + CO2 <=> Quinolinate + 5-Phospho-alpha-D-ribose 1-diphosphate (R03348, EC 2.4.2.19). Catalysed by nicotinate-nucleotide pyrophosphorylase (carboxylating): NIES4073_83900.
4) Nicotinate D-ribonucleotide => Deamino-NAD+. ATP + Nicotinate D-ribonucleotide <=> Diphosphate + Deamino-NAD+ (R03005, EC 2.7.7.18). Catalysed by nicotinate-nucleotide adenylyltransferase: nadD (NIES4073_57830), NIES4073_74180.
5) Deamino-NAD+ => NAD+. ATP + Deamino-NAD+ + L-Glutamine + H2O <=> AMP + Diphosphate + NAD+ + L-Glutamate (R00257, EC 6.3.5.1). Catalysed by NAD+ synthase (glutamine-hydrolysing): NIES4073_57860.

Pantothenate biosynthesis, valine/L-aspartate => pantothenate (module M00119, complete in this genome):
1) L-Valine <=> 3-Methyl-2-oxobutanoic acid. L-Valine + 2-Oxoglutarate <=> 3-Methyl-2-oxobutanoic acid + L-Glutamate (R01214, EC 2.6.1.42). Catalysed by branched-chain amino acid aminotransferase: ilvE (NIES4073_14670).
2) 3-Methyl-2-oxobutanoic acid => 2-Dehydropantoate. 5,10-Methylenetetrahydrofolate + 3-Methyl-2-oxobutanoic acid + H2O <=> Tetrahydrofolate + 2-Dehydropantoate (R01226, EC 2.1.2.11). Catalysed by 3-methyl-2-oxobutanoate hydroxymethyltransferase: panB (NIES4073_40790).
3) 2-Dehydropantoate => (R)-Pantoate. Reaction R02472.
4) New starting compound: L-Aspartate => beta-Alanine. Reaction R00489.
5) (R)-Pantoate + beta-Alanine => Pantothenate. ATP + (R)-Pantoate + beta-Alanine <=> AMP + Diphosphate + Pantothenate (R02473, EC 6.3.2.1). Catalysed by pantoate ligase / CMP/dCMP kinase: NIES4073_57610.

Riboflavin biosynthesis, plants and bacteria, GTP => riboflavin/FMN/FAD (module M00125, partly present):
1) GTP => 2,5-Diamino-6-(5-phospho-D-ribosylamino)pyrimidin-4(3H)-one. GTP + 4 H2O <=> Formate + 2,5-Diamino-6-(5-phospho-D-ribosylamino)pyrimidin-4(3H)-one + 2 Orthophosphate (R00425, EC 3.5.4.25). Catalysed by 3,4-dihydroxy 2-butanone 4-phosphate synthase / GTP cyclohydrolase II: NIES4073_66370.
2) 2,5-Diamino-6-(5-phospho-D-ribosylamino)pyrimidin-4(3H)-one => 5-Amino-6-(5'-phosphoribosylamino)uracil. 2,5-Diamino-6-(5-phospho-D-ribosylamino)pyrimidin-4(3H)-one + H2O <=> 5-Amino-6-(5'-phosphoribosylamino)uracil + Ammonia (R03459, EC 3.5.4.26). Catalysed by diaminohydroxyphosphoribosylaminopyrimidine deaminase / 5-amino-6-(5-phosphoribosylamino)uracil reductase: NIES4073_58510.
3) 5-Amino-6-(5'-phosphoribosylamino)uracil => 5-Amino-6-(5'-phospho-D-ribitylamino)uracil. 5-Amino-6-(5'-phospho-D-ribitylamino)uracil + NADP+ <=> 5-Amino-6-(5'-phosphoribosylamino)uracil + NADPH + H+ (R03458, EC 1.1.1.193). Catalysed by diaminohydroxyphosphoribosylaminopyrimidine deaminase / 5-amino-6-(5-phosphoribosylamino)uracil reductase: NIES4073_58510.
4) 5-Amino-6-(5'-phospho-D-ribitylamino)uracil => 5-Amino-6-(1-D-ribitylamino)uracil. Reaction R07280.
5) New starting compound: D-Ribulose 5-phosphate => L-3,4-Dihydroxybutan-2-one 4-phosphate. D-Ribulose 5-phosphate <=> L-3,4-Dihydroxybutan-2-one 4-phosphate + Formate (R07281, EC 4.1.99.12). Catalysed by 3,4-dihydroxy 2-butanone 4-phosphate synthase / GTP cyclohydrolase II: NIES4073_66370.
6) 5-Amino-6-(1-D-ribitylamino)uracil + L-3,4-Dihydroxybutan-2-one 4-phosphate => 6,7-Dimethyl-8-(D-ribityl)lumazine. 5-Amino-6-(1-D-ribitylamino)uracil + L-3,4-Dihydroxybutan-2-one 4-phosphate <=> 6,7-Dimethyl-8-(D-ribityl)lumazine + 2 H2O + Orthophosphate (R04457, EC 2.5.1.78). Catalysed by 6,7-dimethyl-8-ribityllumazine synthase: NIES4073_83120.
7) 6,7-Dimethyl-8-(D-ribityl)lumazine => Riboflavin. 2 6,7-Dimethyl-8-(D-ribityl)lumazine <=> Riboflavin + 5-Amino-6-(1-D-ribitylamino)uracil (R00066, EC 2.5.1.9). Catalysed by riboflavin synthase: NIES4073_68610.
8) Riboflavin => FMN. ATP + Riboflavin <=> ADP + FMN (R00549, EC 2.7.1.26). Catalysed by riboflavin kinase / FMN adenylyltransferase: NIES4073_82930.
9) FMN => FAD. ATP + FMN <=> Diphosphate + FAD (R00161, EC 2.7.7.2). Catalysed by riboflavin kinase / FMN adenylyltransferase: NIES4073_82930.

Pimeloyl-ACP biosynthesis, BioC-BioH pathway, malonyl-ACP => pimeloyl-ACP (module M00572, partly present):
1) Malonyl-[acyl-carrier protein] => Malonyl-[acp] methyl ester. Reaction R09543.
2) Malonyl-[acp] methyl ester => 3-Ketoglutaryl-[acp] methyl ester. Malonyl-[acp] methyl ester + Malonyl-[acyl-carrier protein] <=> 3-Ketoglutaryl-[acp] methyl ester + CO2 + Acyl-carrier protein (R10115, EC 2.3.1.179). Catalysed by 3-oxoacyl-[acyl-carrier-protein] synthase II: NIES4073_40070, NIES4073_63860.
3) 3-Ketoglutaryl-[acp] methyl ester => 3-Hydroxyglutaryl-[acp] methyl ester. 3-Ketoglutaryl-[acp] methyl ester + NADPH + H+ <=> 3-Hydroxyglutaryl-[acp] methyl ester + NADP+ (R10116, EC 1.1.1.100). Catalysed by 3-oxoacyl-[acyl-carrier protein] reductase: NIES4073_35190, fabG_1 (NIES4073_39610), NIES4073_68930, NIES4073_77320, NIES4073_77800, NIES4073_77850, NIES4073_77890.
4) 3-Hydroxyglutaryl-[acp] methyl ester => Enoylglutaryl-[acp] methyl ester. 3-Hydroxyglutaryl-[acp] methyl ester <=> Enoylglutaryl-[acp] methyl ester + H2O (R10117, EC 4.2.1.59). Catalysed by 3-hydroxyacyl-[acyl-carrier-protein] dehydratase: NIES4073_65250.
5) Enoylglutaryl-[acp] methyl ester => Glutaryl-[acp] methyl ester. Enoylglutaryl-[acp] methyl ester + NADPH + H+ <=> Glutaryl-[acp] methyl ester + NADP+ (R10118, EC 1.3.1.10). Catalysed by enoyl-[acyl-carrier protein] reductase I: NIES4073_53250.
6) Glutaryl-[acp] methyl ester => 3-Ketopimeloyl-[acp] methyl ester. Glutaryl-[acp] methyl ester + Malonyl-[acyl-carrier protein] <=> 3-Ketopimeloyl-[acp] methyl ester + CO2 + Acyl-carrier protein (R10119, EC 2.3.1.179). Catalysed by 3-oxoacyl-[acyl-carrier-protein] synthase II: NIES4073_40070, NIES4073_63860.
7) 3-Ketopimeloyl-[acp] methyl ester => 3-Hydroxypimeloyl-[acp] methyl ester. 3-Ketopimeloyl-[acp] methyl ester + NADPH + H+ <=> 3-Hydroxypimeloyl-[acp] methyl ester + NADP+ (R10120, EC 1.1.1.100). Catalysed by 3-oxoacyl-[acyl-carrier protein] reductase: NIES4073_35190, fabG_1, NIES4073_68930, NIES4073_77320, NIES4073_77800, NIES4073_77850, NIES4073_77890.
8) 3-Hydroxypimeloyl-[acp] methyl ester => Enoylpimeloyl-[acp] methyl ester. 3-Hydroxypimeloyl-[acp] methyl ester <=> Enoylpimeloyl-[acp] methyl ester + H2O (R10121, EC 4.2.1.59). Catalysed by 3-hydroxyacyl-[acyl-carrier-protein] dehydratase: NIES4073_65250.
9) Enoylpimeloyl-[acp] methyl ester => Pimeloyl-[acyl-carrier protein] methyl ester. Enoylpimeloyl-[acp] methyl ester + NADPH + H+ <=> Pimeloyl-[acyl-carrier protein] methyl ester + NADP+ (R10122, EC 1.3.1.10). Catalysed by enoyl-[acyl-carrier protein] reductase I: NIES4073_53250.
10) Pimeloyl-[acyl-carrier protein] methyl ester => Pimeloyl-[acyl-carrier protein]. Reaction R09725.

Further reactions:
- Uroporphyrinogen III => Precorrin 2. 2 S-Adenosyl-L-methionine + Uroporphyrinogen III <=> 2 S-Adenosyl-L-homocysteine + Precorrin 2 (R03194, EC 2.1.1.107). Catalysed by uroporphyrin-III C-methyltransferase: NIES4073_32800.
- Cobalt-precorrin 8 <=> Cobyrinate (R05814, EC 5.4.99.60). Catalysed by precorrin-8X/cobalt-precorrin-8 methylmutase: NIES4073_24160.
- Precorrin 8X <=> Hydrogenobyrinate (R05177, EC 5.4.99.61). Catalysed by precorrin-8X/cobalt-precorrin-8 methylmutase: NIES4073_24160.
- Hydrogenobyrinate a,c diamide => Cob(II)yrinate a,c diamide. Hydrogenobyrinate a,c diamide + Cobalt ion + ATP + H2O <=> Cob(II)yrinate a,c diamide + Orthophosphate + ADP + H+ (R05227, EC 6.6.1.2). Catalysed by cobaltochelatase CobN: cobN (NIES4073_61940).
- L-Glutamyl-tRNA(Glu) => (S)-4-Amino-5-oxopentanoate. L-Glutamyl-tRNA(Glu) + NADPH + H+ <=> (S)-4-Amino-5-oxopentanoate + tRNA(Glu) + NADP+ (R04109, EC 1.2.1.70). Catalysed by glutamyl-tRNA reductase: hemA (NIES4073_71730).
- 1-Deoxy-D-xylulose 5-phosphate + Iminoglycine + Thiocarboxy-[sulfur-carrier protein] => 2-[(2R,5Z)-2-Carboxy-4-methylthiazol-5(2H)-ylidene]ethyl phosphate. 1-Deoxy-D-xylulose 5-phosphate + Iminoglycine + Thiocarboxy-[sulfur-carrier protein] <=> 2-[(2R,5Z)-2-Carboxy-4-methylthiazol-5(2H)-ylidene]ethyl phosphate + Sulfur-carrier protein + 2 H2O (R10247, EC 2.8.1.10). Catalysed by thiazole synthase: thiG (NIES4073_55130).
- Aminoimidazole ribotide => 4-Amino-2-methyl-5-(phosphooxymethyl)pyrimidine. Aminoimidazole ribotide + S-Adenosyl-L-methionine <=> 4-Amino-2-methyl-5-(phosphooxymethyl)pyrimidine + 5'-Deoxyadenosine + L-Methionine + Formate + CO (R03472, EC 4.1.99.17). Catalysed by phosphomethylpyrimidine synthase: NIES4073_43540.
- Thiamin monophosphate => Thiamin diphosphate. ATP + Thiamin monophosphate <=> ADP + Thiamin diphosphate (R00617, EC 2.7.4.16). Catalysed by thiamine-monophosphate kinase: NIES4073_74200.
- Chorismate <=> 4-Hydroxybenzoate. 4-Hydroxybenzoate + Pyruvate <=> Chorismate (R01302, EC 4.1.3.40). Catalysed by chorismate lyase: NIES4073_28530, NIES4073_79510.
- 4-Hydroxybenzoate + all-trans-Polyprenyl diphosphate => 4-Hydroxy-3-polyprenylbenzoate. all-trans-Polyprenyl diphosphate + 4-Hydroxybenzoate <=> 4-Hydroxy-3-polyprenylbenzoate + Diphosphate (R05000, EC 2.5.1.39). Catalysed by 4-hydroxybenzoate polyprenyltransferase: NIES4073_28520, NIES4073_81380.
- 4-Hydroxy-3-polyprenylbenzoate => 2-Polyprenylphenol. 2-Polyprenylphenol + CO2 <=> 4-Hydroxy-3-polyprenylbenzoate (R04985, EC 4.1.1.98). Catalysed by 4-hydroxy-3-polyprenylbenzoate decarboxylase: NIES4073_27510; flavin prenyltransferase: NIES4073_59870.
- 2-Polyprenyl-6-methoxyphenol => 2-Methoxy-6-all-trans-polyprenyl-1,4-benzoquinol. 2-Polyprenyl-6-methoxyphenol + Oxygen <=> 2-Methoxy-6-all-trans-polyprenyl-1,4-benzoquinol + H2O (R12658, EC 1.14.13.-). Catalysed by 2-octaprenyl-6-methoxyphenol hydroxylase: NIES4073_04770.
- Adenosine-GDP-cobinamide + alpha-Ribazole => Cobamide coenzyme. Cobamide coenzyme + GMP <=> Adenosine-GDP-cobinamide + alpha-Ribazole (R05223, EC 2.7.8.26). Catalysed by adenosylcobinamide-GDP ribazoletransferase: cobS (NIES4073_29480).
- L-Kynurenine => 3-Hydroxy-L-kynurenine. L-Kynurenine + Oxygen + NADPH + H+ <=> 3-Hydroxy-L-kynurenine + NADP+ + H2O (R01960, EC 1.14.13.9). Catalysed by kynurenine 3-monooxygenase: NIES4073_40640.
- D-Fructose 6-phosphate => D-Mannose 6-phosphate. D-Mannose 6-phosphate <=> D-Fructose 6-phosphate (R00772, EC 5.3.1.8). Catalysed by mannose-6-phosphate isomerase: NIES4073_06900, NIES4073_06910, NIES4073_72200.
- D-Mannose 1-phosphate => GDP-mannose. GTP + D-Mannose 1-phosphate <=> Diphosphate + GDP-mannose (R00885, EC 2.7.7.13). Catalysed by mannose-1-phosphate guanylyltransferase: NIES4073_60010.
- D-Glucose 1-phosphate => UDP-glucose. UTP + D-Glucose 1-phosphate <=> Diphosphate + UDP-glucose (R00289, EC 2.7.7.9). Catalysed by UTP--glucose-1-phosphate uridylyltransferase: NIES4073_42770.
- UDP-glucose => UDP-glucuronate. UDP-glucose + H2O + 2 NAD+ <=> UDP-glucuronate + 2 NADH + 2 H+ (R00286, EC 1.1.1.22). Catalysed by UDPglucose 6-dehydrogenase: NIES4073_70480.
- L-Gulonate => L-Gulono-1,4-lactone. L-Gulono-1,4-lactone + H2O <=> L-Gulonate (R02933, EC 3.1.1.17). Catalysed by gluconolactonase: NIES4073_07010, NIES4073_07060.
- Pantetheine 4'-phosphate => Dephospho-CoA. ATP + Pantetheine 4'-phosphate <=> Diphosphate + Dephospho-CoA (R03035, EC 2.7.7.3). Catalysed by pantetheine-phosphate adenylyltransferase: NIES4073_71330.
- Carbamoyl phosphate => N-Carbamoyl-L-aspartate. Carbamoyl phosphate + L-Aspartate <=> Orthophosphate + N-Carbamoyl-L-aspartate (R01397, EC 2.1.3.2). Catalysed by aspartate carbamoyltransferase catalytic subunit: pyrB (NIES4073_57380).
- Dethiobiotin => Biotin. Dethiobiotin + Sulfur donor + 2 S-Adenosyl-L-methionine + 2 e- + 2 H+ <=> Biotin + 2 L-Methionine + 2 5'-Deoxyadenosine (R01078, EC 2.8.1.6). Catalysed by biotin synthase: NIES4073_47960.
- (2R)-O-Phospho-3-sulfolactate => (2R)-3-Sulfolactate. (2R)-O-Phospho-3-sulfolactate + H2O <=> (2R)-3-Sulfolactate + Orthophosphate (R05789, EC 3.1.3.71). Catalysed by 2-phosphosulfolactate phosphatase: NIES4073_34090.
- (8S)-3',8-Cyclo-7,8-dihydroguanosine 5'-triphosphate => Precursor Z. (8S)-3',8-Cyclo-7,8-dihydroguanosine 5'-triphosphate + H2O <=> Precursor Z + Diphosphate (R11372, EC 4.6.1.17). Catalysed by cyclic pyranopterin monophosphate synthase: NIES4073_56420.
- Precursor Z => Molybdopterin. Precursor Z + 2 Thiocarboxy-[sulfur-carrier protein] <=> Molybdopterin + 2 Sulfur-carrier protein (R09395, EC 2.8.1.12). Catalysed by molybdopterin synthase catalytic subunit: NIES4073_25470.
- 3-Aminopropanal => beta-Alanine. 3-Aminopropanal + NAD+ + H2O <=> beta-Alanine + NADH + H+ (R00904, EC 1.2.1.3). Catalysed by aldehyde dehydrogenase (NAD+): NIES4073_84690.
- Tetrahydrofolate => 5,10-Methylenetetrahydrofolate. 5,10-Methylenetetrahydrofolate + Glycine + H2O <=> Tetrahydrofolate + L-Serine (R00945, EC 2.1.2.1). Catalysed by glycine hydroxymethyltransferase: NIES4073_60140.
- gamma-L-Glutamyl-L-cysteine => Glutathione. ATP + gamma-L-Glutamyl-L-cysteine + Glycine <=> ADP + Orthophosphate + Glutathione (R00497, EC 6.3.2.3). Catalysed by glutathione synthase: NIES4073_67190.
- Phytyl diphosphate + Homogentisate => 2-Methyl-6-phytylquinol. Phytyl diphosphate + Homogentisate <=> 2-Methyl-6-phytylquinol + Diphosphate + CO2 (R07500, EC 2.5.1.115). Catalysed by homogentisate phytyltransferase / homogentisate geranylgeranyltransferase: NIES4073_76370.
- 2,3-Dimethyl-5-phytylquinol <=> gamma-Tocopherol (R07502, EC 5.5.1.24). Catalysed by tocopherol cyclase: NIES4073_04180.
- gamma-Tocopherol => alpha-Tocopherol. S-Adenosyl-L-methionine + gamma-Tocopherol <=> S-Adenosyl-L-homocysteine + alpha-Tocopherol (R07236, EC 2.1.1.95). Catalysed by tocopherol O-methyltransferase: NIES4073_76380.
- 2-Methyl-6-phytylquinol <=> delta-Tocopherol (R07503, EC 5.5.1.24). Catalysed by tocopherol cyclase: NIES4073_04180.
- delta-Tocopherol => beta-Tocopherol. delta-Tocopherol + S-Adenosyl-L-methionine <=> beta-Tocopherol + S-Adenosyl-L-homocysteine (R07504, EC 2.1.1.95). Catalysed by tocopherol O-methyltransferase: NIES4073_76380.
- Phylloquinone => Phylloquinol. Phylloquinone + NADH + H+ <=> Phylloquinol + NAD+ (R03816, EC 1.6.5.2). Catalysed by NAD(P)H dehydrogenase (quinone): NIES4073_65890.
- Heme => Heme O. Heme + H2O + trans,trans-Farnesyl diphosphate <=> Heme O + Diphosphate (R07411, EC 2.5.1.141). Catalysed by heme o synthase: NIES4073_08310, NIES4073_78720.
- Heme O => Heme A. Heme O + H2O + 2 Acceptor <=> Heme A + 2 Reduced acceptor (R07412, EC 1.17.99.9). Catalysed by heme a synthase: NIES4073_08300.
- GTP => 7,8-Dihydroneopterin 3'-triphosphate. GTP + H2O <=> 7,8-Dihydroneopterin 3'-triphosphate + Formate (R00424, EC 3.5.4.16). Catalysed by GTP cyclohydrolase IA: folE (NIES4073_80960).
- Menaquinone => Menaquinol. Menaquinone + H+ + NADH <=> Menaquinol + NAD+ (R02964, EC 1.6.5.2). Catalysed by NAD(P)H dehydrogenase (quinone): NIES4073_65890.
- NAD+ => NADP+. ATP + NAD+ <=> ADP + NADP+ (R00104, EC 2.7.1.23). Catalysed by NAD+ kinase: NIES4073_47640, ppnK (NIES4073_59270).
- UDP-glucuronate <=> UDP-D-galacturonate (R01385, EC 5.1.3.6). Catalysed by UDP-glucuronate 4-epimerase: NIES4073_30880, NIES4073_40380.
- Thiamine => 5-(2-Hydroxyethyl)-4-methylthiazole + 4-Amino-5-hydroxymethyl-2-methylpyrimidine. Thiamine + H2O <=> 4-Amino-5-hydroxymethyl-2-methylpyrimidine + 5-(2-Hydroxyethyl)-4-methylthiazole + H+ (R02133, EC 3.5.99.2). Catalysed by thiaminase (transcriptional activator TenA): NIES4073_13650.
- Enzyme N6-(dihydrolipoyl)lysine <=> Enzyme N6-(lipoyl)lysine. Enzyme N6-(dihydrolipoyl)lysine + NAD+ <=> Enzyme N6-(lipoyl)lysine + NADH + H+ (R07618, EC 1.8.1.4). Catalysed by dihydrolipoyl dehydrogenase: NIES4073_47720.
- Nicotinate => Nicotinate D-ribonucleotide. Nicotinate D-ribonucleotide + Diphosphate + ADP + Orthophosphate <=> Nicotinate + 5-Phospho-alpha-D-ribose 1-diphosphate + ATP + H2O + H+ (R01724, EC 6.3.4.21). Catalysed by nicotinate phosphoribosyltransferase: NIES4073_57820.
- 3-(4-Hydroxyphenyl)pyruvate => Homogentisate. 3-(4-Hydroxyphenyl)pyruvate + Oxygen <=> Homogentisate + CO2 (R02521, EC 1.13.11.27). Catalysed by 4-hydroxyphenylpyruvate dioxygenase: NIES4073_44480.
- L-Cysteine => [Enzyme]-S-sulfanylcysteine. [Enzyme]-cysteine + L-Cysteine <=> [Enzyme]-S-sulfanylcysteine + L-Alanine (R07460, EC 2.8.1.7). Catalysed by cysteine desulfurase: NIES4073_27140, NIES4073_75870, nifS (NIES4073_78320).

Modules complete in this genome:
- NAD biosynthesis, aspartate => quinolinate => NAD (M00115)
- Pantothenate biosynthesis, valine/L-aspartate => pantothenate (M00119)
- Coenzyme A biosynthesis, pantothenate => CoA (M00120)
- Heme biosynthesis, plants and bacteria, glutamate => heme (M00121)
- Phylloquinone biosynthesis, chorismate (+ phytyl-PP) => phylloquinol (M00932)
